Quorum sensing - Dickeya fangzhongdai ND14b
KEGG pathway ced02024
Organism: Dickeya fangzhongdai ND14b (Prokaryotes > Bacteria > Enterobacteria > Dickeya)
Projected from a reference pathway through KEGG orthologs, so not all of it need apply to this organism.
Class: Cellular Processes > Cellular community - prokaryotes

Interactions and regulation (reference wiring, genes placed by orthology):
- LH89_12655 [qseC] activates LH89_12660 [qseB], LH89_05950 [kdpE] and LH89_18440 [glrR] by phosphorylation.
- LH89_12660 [qseB] induces expression of LH89_20675 [flhD] and LH89_20680 [flhC].
- LH89_18430 [glrK] activates LH89_18440 [glrR] by phosphorylation.
- LH89_17885 [luxS] is linked to R-THMF (relation type not given).
- LH89_11670 [expI] is linked to LH89_11675 [expR] via N-(3-Oxohexanoyl)-L-homoserine lactone/N-(3-Oxooctanoyl)homoserine lactone.
- LH89_11675 [expR] induces expression of LH89_11670 [expI], LH89_11675 [expR] and LH89_14425 [pel] group (LH89_14425 [pel], LH89_14430 [pel], LH89_18460 [pel], LH89_18465 [pel], LH89_18470 [pel]).
- LH89_11675 [expR] represses expression of LH89_11675 [expR].
- LH89_14490 [crp] induces expression of LH89_09445 [zur].

Genes:
- LH89_17885: S-ribosylhomocysteinase [K07173; EC 4.4.1.21]
- hfq (LH89_15475): RNA-binding protein Hfq [K03666]
- LH89_01720: anthranilate synthase component I [K01657; EC 4.1.3.27]
- LH89_01725: anthranilate synthase subunit II [K01658; EC 4.1.3.27]
- LH89_02990: 3-hydroxydecanoyl-ACP:CoA transacylase [K18100; EC 2.4.1.-]
- LH89_20080: rhamnosyltransferase [K18101; EC 2.4.1.-]
- LH89_05750: phospho-2-dehydro-3-deoxyheptonate aldolase [K01626; EC 2.5.1.54]
- LH89_17935: phospho-2-dehydro-3-deoxyheptonate aldolase [K01626; EC 2.5.1.54]
- LH89_21420: phospho-2-dehydro-3-deoxyheptonate aldolase [K01626; EC 2.5.1.54]
- LH89_12655: sensor protein QseC [K07645; EC 2.7.13.3]
- LH89_12660: transcriptional regulator [K07666]
- LH89_18430: histidine kinase [K07711; EC 2.7.13.3]
- LH89_18440: response regulator GlrR [K07715]
- LH89_20675: transcriptional regulator [K02403]
- LH89_20680: transcriptional regulator [K02402]
- LH89_05950: transcriptional regulator [K07667]
- LH89_08245: conjugal transfer protein TrbB [K20527; EC 7.4.2.8]
- LH89_08240: conjugal transfer protein TrbC [K20528]
- LH89_08235: conjugal transfer protein TrbD [K20529]
- LH89_08230: conjugal transfer protein TrbE [K20530; EC 7.4.2.8]
- LH89_08225: conjugal transfer protein TrbJ [K20266]
- LH89_08220: conjugal transfer protein TrbL [K07344]
- LH89_08215: conjugal transfer protein TrbF [K20531]
- LH89_08210: conjugal transfer protein TrbG [K20532]
- LH89_08205: conjugal transfer protein TrbI [K20533]
- LH89_03720: DeoR faimly transcriptional regulator [K20271]
- LH89_00335: spermidine/putrescine ABC transporter substrate-binding protein [K02055]
- LH89_01290: ABC transporter substrate-binding protein [K02055]
- LH89_16645: ABC transporter substrate-binding protein [K02055]
- LH89_00345: polyamine ABC transporter permease [K02053]
- LH89_01285: spermidine/putrescine ABC transporter permease [K02053]
- LH89_16660: ABC transporter permease [K02053]
- LH89_00340: polyamine ABC transporter substrate-binding protein [K02054]
- LH89_01280: spermidine/putrescine ABC transporter permease [K02054]
- LH89_16655: ABC transporter permease [K02054]
- LH89_00315: spermidine/putrescine ABC transporter ATP-binding protein [K02052]
- LH89_01275: ABC transporter ATP-binding protein [K02052]
- LH89_16665: spermidine/putrescine ABC transporter ATP-binding protein [K02052]
- LH89_13305: leucine ABC transporter substrate-binding protein [K01999]
- LH89_15870: branched-chain amino acid ABC transporter substrate-binding protein [K01999]
- LH89_13310: branched-chain amino acid transporter permease subunit LivH [K01997]
- LH89_15875: branched-chain amino acid ABC transporter permease [K01997]
- livM (LH89_13315): leucine/isoleucine/valine transporter permease subunit [K01998]
- LH89_15880: branched-chain amino acid ABC transporter permease [K01998]
- livG (LH89_13320): leucine/isoleucine/valine transporter ATP-binding subunit [K01995]
- livG (LH89_15885): leucine/isoleucine/valine transporter ATP-binding subunit [K01995]
- livF (LH89_13325): leucine/isoleucine/valine transporter ATP-binding subunit [K01996]
- LH89_15890: amino acid ABC transporter ATPase [K01996]
- LH89_11670: acyl-homoserine-lactone synthase [K22956; EC 2.3.1.184]
- LH89_11675: LuxR family transcriptional regulator [K19734]
- LH89_14425: pectate lyase [K01728; EC 4.2.2.2]
- LH89_14430: pectate lyase [K01728; EC 4.2.2.2]
- LH89_18460: pectate lyase [K01728; EC 4.2.2.2]
- LH89_18465: pectate lyase [K01728; EC 4.2.2.2]
- LH89_18470: pectate lyase [K01728; EC 4.2.2.2]
- LH89_00960: long-chain fatty acid--CoA ligase [K01897; EC 6.2.1.3]
- LH89_15995: long-chain fatty acid--CoA ligase [K01897; EC 6.2.1.3]
- LH89_14490: Crp/Fnr family transcriptional regulator [K10914]
- LH89_09445: zinc uptake transcriptional repressor [K09823]
- LH89_14950: beta-mannosidase [K01218; EC 3.2.1.78]
- LH89_12465: GTP cyclohydrolase [K01497; EC 3.5.4.25]
- ribA (LH89_21810): GTP cyclohydrolase [K01497; EC 3.5.4.25]
- LH89_12435: hypothetical protein [K20332]
- LH89_12440: serine/threonine protein kinase [K20333]
- ribD (LH89_06810): 5-amino-6-(5-phosphoribosylamino)uracil reductase [K11752; EC 3.5.4.26, 1.1.1.193]
- LH89_04240: acriflavine resistance protein B [K18307]
- LH89_19980: transporter [K18139]
- LH89_01825: peptide ABC transporter substrate-binding protein [K15580]
- LH89_21805: peptide ABC transporter substrate-binding protein [K15580]
- LH89_22020: peptide ABC transporter substrate-binding protein [K15580]
- oppB (LH89_01820): oligopeptide transporter permease [K15581]
- LH89_01815: peptide ABC transporter permease [K15582]
- oppD (LH89_01810): oligopeptide transporter ATP-binding component [K15583]
- LH89_01805: peptide ABC transporter ATP-binding protein [K10823]
- LH89_01985: ABC transporter substrate-binding protein [K02035]
- LH89_03405: peptide ABC transporter substrate-binding protein [K02035]
- LH89_03715: peptide ABC transporter [K02035]
- LH89_04105: ABC transporter substrate-binding protein [K02035]
- LH89_05350: diguanylate cyclase [K02035]
- LH89_08700: ABC transporter substrate-binding protein [K02035]
- LH89_09900: ABC transporter substrate-binding protein [K02035]
- LH89_10035: ABC transporter substrate-binding protein [K02035]
- LH89_10270: ABC transporter substrate-binding protein [K02035]
- LH89_11610: peptide ABC transporter substrate-binding protein [K02035]
- LH89_12045: ABC transporter substrate-binding protein [K02035]
- LH89_22175: ABC transporter substrate-binding protein [K02035]
- LH89_01990: ABC transporter permease [K02033]
- LH89_03400: peptide permease [K02033]
- LH89_03700: ABC transporter permease [K02033]
- LH89_04085: ABC transporter permease [K02033]
- LH89_05370: ABC transporter permease [K02033]
- LH89_08695: ABC transporter permease [K02033]
- LH89_09905: ABC transporter permease [K02033]
- LH89_10030: ABC transporter permease [K02033]
- LH89_10265: ABC transporter permease [K02033]
- LH89_11605: ABC transporter permease [K02033]
- LH89_12050: peptide ABC transporter permease [K02033]
- LH89_22155: peptide ABC transporter permease [K02033]
- LH89_03395: peptide ABC transporter permease [K02034]
- LH89_03695: peptide ABC transporter permease [K02034]
- LH89_04080: peptide ABC transporter permease [K02034]
- LH89_05365: nickel ABC transporter permease [K02034]
- LH89_08690: D-ala-D-ala transporter subunit [K02034]
- LH89_09910: peptide ABC transporter permease [K02034]
- LH89_10025: peptide ABC transporter permease [K02034]
- LH89_10260: ABC transporter permease [K02034]
- LH89_11600: D-ala-D-ala transporter subunit [K02034]
- LH89_12055: ABC transporter permease [K02034]
- LH89_22160: peptide ABC transporter permease [K02034]
- LH89_03390: peptide ABC transporter ATP-binding protein [K02031]
- LH89_03710: peptide ABC transporter [K02031]
- LH89_04075: glutathione ABC transporter ATP-binding protein [K02031]
- LH89_05360: methionine ABC transporter ATP-binding protein [K02031]
- LH89_08685: peptide ABC transporter ATP-binding protein [K02031]
- LH89_09915: ABC transporter ATP-binding protein [K02031]
- LH89_10020: peptide ABC transporter substrate-binding protein [K02031]
- LH89_10255: ABC transporter [K02031]
- LH89_11595: peptide ABC transporter ATP-binding protein [K02031]
- LH89_12060: ABC transporter ATP-binding protein [K02031]
- LH89_22165: peptide ABC transporter ATP-binding protein [K02031]
- LH89_01980: ABC transporter permease [K02032]
- LH89_03705: peptide ABC transporter ATP-binding protein [K02032]
- LH89_08680: peptide ABC transporter ATP-binding protein [K02032]
- LH89_10015: peptide ABC transporter ATP-binding protein [K02032]
- LH89_11590: ABC transporter [K02032]
- LH89_22170: peptide ABC transporter ATP-binding protein [K02032]
- LH89_12260: membrane protein insertase [K03217]
- secE (LH89_11105): preprotein translocase subunit SecE [K03073]
- secG (LH89_09160): preprotein translocase subunit SecG [K03075]
- secY (LH89_14755): preprotein translocase subunit SecY [K03076]
- yajC (LH89_06840): preprotein translocase subunit YajC [K03210]
- secA (LH89_16110): preprotein translocase subunit SecA [K03070; EC 7.4.2.8]
- LH89_13280: cell division protein FtsY [K03110]
- LH89_11375: preprotein translocase subunit SecB [K03071]
- LH89_17895: signal recognition particle [K03106; EC 3.6.5.4]
- LH89_08865: phosphoesterase [K01114; EC 3.1.4.3]
